One subsystem of AGORA2 Salmonella enterica subsp enterica serovar Typhi str Ty21a, a genome-scale metabolic model of Salmonella enterica subsp enterica serovar Typhi str Ty21a, version 2.01: 5 reactions and 4 genes.

1. UDP-apiose:apigenin 7-O-beta-D-glucoside 2-O-beta-D-apiofuranosyltransferase
   Apigenin 7-O-beta-D-glucoside + UDP-apiose <=> Apigenin 7-O-[beta-D-apiosyl-(1->2)-beta-D-glucoside] + H+ + UDP  (cytosol)
   Genes: TY21A_RS12525

2. ATP:L-arabinose 1-phosphotransferase
   L-arabinose + ATP <=> ADP + beta-L-Arabinose 1-phosphate  (cytosol)
   Genes: WP_000143961.1 or TY21A_RS18185

3. a-galactosidase (melibiose), EC 3.2.1.22
   H2O + Melibiose => D-Galactose + D-glucose  (cytosol)
   Genes: TY21A_RS21440
   MetaNetX MNXR93706

4. a-galactosidase (stachyose), EC 3.2.1.22
   H2O + Stachyose <=> D-Galactose + Raffinose  (cytosol)
   Genes: TY21A_RS21440
   MetaNetX MNXR35877

5. Raffinose galactohydrolase, EC 3.2.1.22
   H2O + Raffinose => D-Galactose + Sucrose  (cytosol)
   Genes: TY21A_RS21440
   MetaNetX MNXR32322

Subsystem: Plant polysaccharide degradation